MetaCyc:L-arginine biosynthesis II (acetyl cycle) in an organism or community that the file does not name
Subsystem of Model Exported from COBRA Toolbox (emilpaulitz/PCM), a genome-scale metabolic model of an organism or community that the file does not name. It holds 19 reactions and 12 genes.

reaction | equation | compartment | EC | gene rule | PMID
CBP synthase | H2O, water + 2 Adenosine 5-triphosphate + Glutamine + Bicarbonate + 3.20594 prot_G00116 + 1.25706 prot_G00770 -> 2 Adenosine 5-diphosphate + Orthophosphate + Glutamate + 2 H+, proton + Carbamoyl phosphate | chloroplast | 6.3.5.5 | ATAre_2_1G36470 and ATAre_2_3G36640 | -
ATP:N-acetyl-L-glutamate 5-phosphotransferase (reversible) | Adenosine 5-diphosphate + N-Acetyl-L-glutamate 5-phosphate + 0.04492 prot_G00857 -> Adenosine 5-triphosphate + H+, proton + N-Acetyl-L-glutamate | chloroplast | 2.7.2.8 | ATAre_2_3G52610 | -
Gln synthetase | Adenosine 5-triphosphate + Glutamate + Ammonia + 1.55063 prot_G01211 -> Adenosine 5-diphosphate + Orthophosphate + Glutamine + H+, proton | chloroplast | 6.3.1.2 | ATAre_2_5G35720 | -
acetyl-CoA:L-glutamate N-acetyltransferase | [FA0705] CoA 2:0 [Acetyl coenzyme A] + Glutamate + H+, proton + 23.9241 prot_Q84JF4 -> N-Acetyl-L-glutamate + Coenzyme A | chloroplast | 2.3.1.1 | At2g22910 | -
acetyl-CoA:L-glutamate N-acetyltransferase (reversible) | N-Acetyl-L-glutamate + Coenzyme A + 23.9241 prot_Q84JF4 -> [FA0705] CoA 2:0 [Acetyl coenzyme A] + Glutamate + H+, proton | chloroplast | 2.3.1.1 | At2g22910 | -
acetyl-CoA:L-glutamate N-acetyltransferase | [FA0705] CoA 2:0 [Acetyl coenzyme A] + Glutamate + H+, proton + 17.3483 prot_Q9ZUR7 -> N-Acetyl-L-glutamate + Coenzyme A | chloroplast | 2.3.1.1 | At2g37500 | -
acetyl-CoA:L-glutamate N-acetyltransferase (reversible) | N-Acetyl-L-glutamate + Coenzyme A + 17.3483 prot_Q9ZUR7 -> [FA0705] CoA 2:0 [Acetyl coenzyme A] + Glutamate + H+, proton | chloroplast | 2.3.1.1 | At2g37500 | -
acetyl-CoA:L-glutamate N-acetyltransferase | [FA0705] CoA 2:0 [Acetyl coenzyme A] + Glutamate + H+, proton + 24.0011 prot_B5X4Z4 -> N-Acetyl-L-glutamate + Coenzyme A | chloroplast | 2.3.1.1 | At4g37670 | -
acetyl-CoA:L-glutamate N-acetyltransferase (reversible) | N-Acetyl-L-glutamate + Coenzyme A + 24.0011 prot_B5X4Z4 -> [FA0705] CoA 2:0 [Acetyl coenzyme A] + Glutamate + H+, proton | chloroplast | 2.3.1.1 | At4g37670 | -
N2-Acetyl-L-ornithine:2-oxoglutarate aminotransferase (reversible) | Glutamate + N-Acetyl-L-glutamate 5-semialdehyde + 7.26935 prot_G00158 -> alpha-Ketoglutarate, 2-Oxoglutarate + H+, proton + N-Acetylornithine | chloroplast | 2.6.1.11 | ATAre_2_1G72240 | -
N2-Acetyl-L-ornithine:2-oxoglutarate aminotransferase | alpha-Ketoglutarate, 2-Oxoglutarate + H+, proton + N-Acetylornithine + 7.26935 prot_G00158 -> Glutamate + N-Acetyl-L-glutamate 5-semialdehyde | chloroplast | 2.6.1.11 | ATAre_2_1G72240 | -
N-acetyl-L-glutamate-5-semialdehyde:NADP+ 5-oxidoreductase (phosphrylating) | Nicotinamide adenine dinucleotide phosphate + Orthophosphate + H+, proton + N-Acetyl-L-glutamate 5-semialdehyde + 6.94374 prot_G00446 -> Nicotinamide adenine dinucleotide phosphate - reduced + N-Acetyl-L-glutamate 5-phosphate | chloroplast | 1.2.1.38 | ATAre_2_2G19810 | -
N-acetyl-L-glutamate-5-semialdehyde:NADP+ 5-oxidoreductase (phosphrylating) (reversible) | Nicotinamide adenine dinucleotide phosphate - reduced + N-Acetyl-L-glutamate 5-phosphate + 6.94374 prot_G00446 -> Nicotinamide adenine dinucleotide phosphate + Orthophosphate + H+, proton + N-Acetyl-L-glutamate 5-semialdehyde | chloroplast | 1.2.1.38 | ATAre_2_2G19810 | -
2-(Nomega-L-arginino)succinate arginine-lyase (fumarate-forming) (reversible) | L-Arginine + 2 H+, proton + Fumarate + 0.00456731 prot_G01248 -> N-(L-Arginino)succinate | chloroplast | 4.3.2.1 | ATAre_2_5G19150 | -
2-(Nomega-L-arginino)succinate arginine-lyase (fumarate-forming) | N-(L-Arginino)succinate + 0.00456731 prot_G01248 -> L-Arginine + 2 H+, proton + Fumarate | chloroplast | 4.3.2.1 | ATAre_2_5G19150 | -
ATP:N-acetyl-L-glutamate 5-phosphotransferase | Adenosine 5-triphosphate + H+, proton + N-Acetyl-L-glutamate + 0.04492 prot_G00857 -> Adenosine 5-diphosphate + N-Acetyl-L-glutamate 5-phosphate | chloroplast | 2.7.2.8 | ATAre_2_3G52610 | -
L-Citrulline:L-aspartate ligase (AMP-forming) | Adenosine 5-triphosphate + Aspartate + L-Citrulline + 0.723684 prot_G00950 -> Adenosine 5-monophosphate + Diphosphate, Pyrophosphate + N-(L-Arginino)succinate | chloroplast | 6.3.4.5 | ATAre_2_4G31660 | -
Carbamoyl-phosphate:L-ornithine carbamoyltransferase | L-Ornithine + Carbamoyl phosphate + 0.0126741 prot_G00142 -> Orthophosphate + L-Citrulline | chloroplast | 2.1.3.3 | ATAre_2_1G67110 | -
Carbamoyl-phosphate:L-ornithine carbamoyltransferase (reversible) | Orthophosphate + L-Citrulline + 0.105617 prot_G00142 -> L-Ornithine + Carbamoyl phosphate | chloroplast | 2.1.3.3 | ATAre_2_1G67110 | -